Organism: Saccharomyces cerevisiae S288C
Source: YMDB

Reactions of these enzymes among the pathway's metabolites
1. PA(14:0/14:1(9Z)) + Hydrogen Ion + Cytidine triphosphate => Pyrophosphate + CDP-DG(14:0/14:1(9Z)); enzyme: Phosphatidate cytidylyltransferase (CDS1), Phosphatidate cytidylyltransferase, mitochondrial (TAM41)
2. CDP-DG(14:0/14:1(9Z)) + Glycerol 3-phosphate => PGP(16:0/16:0) + Hydrogen Ion + Cytidine monophosphate; enzyme: CDP-diacylglycerol--glycerol-3-phosphate 3-phosphatidyltransferase (PGS1)
3. PGP(16:0/16:0) + water => phosphate + PG(16:0/16:0); enzyme: Phosphatidylglycerophosphatase GEP4, mitochondrial (GEP4)
4. PG(16:0/16:0) + CDP-DG(16:1(9Z)/16:1(11Z)) => Cytidine monophosphate + Hydrogen Ion + CL(14:0/14:1(9Z)/16:1(9Z)/16:1(11Z)); enzyme: Cardiolipin synthase (CRD1)
5. CL(14:0/14:1(9Z)/16:1(9Z)/16:1(11Z)) => 1-MLCL(0:0/14:0/14:1(9Z)/16:1(9Z)); enzyme: Cld1p (N1P9W4)
6. 2-MLCL(14:0/14:1(9Z)/16:1(9Z)/0:0) => CL(14:0/14:1(9Z)/16:1(9Z)/16:1(11Z)); enzyme: Taz1p (N1NWI7)

Proteins
Probable 1-acyl-sn-glycerol-3-phosphate acyltransferase (SLC1, YDL052C, P33333); Glycerol-3-phosphate O-acyltransferase 1 (GPT1, YBL011W, P32784); Glycerol-3-phosphate O-acyltransferase 2 (GPT2, YKR067W, P36148); Lysophospholipid acyltransferase (ALE1, YOR175C, Q08548); CDP-diacylglycerol--glycerol-3-phosphate 3-phosphatidyltransferase (PGS1, YCL004W, P25578); Phosphatidate cytidylyltransferase (CDS1, YBR029C, P38221); Cardiolipin synthase (CRD1, YDL142C, Q07560); Lipase 5 (TGL5, YOR081C, Q12043); Lipase 4 (TGL4, YKR089C, P36165); Phosphatidylglycerophosphatase GEP4, mitochondrial (GEP4, YHR100C, P38812); Taz1p (N1NWI7); Cld1p (N1P9W4); Mitochondrial distribution and morphology protein 35 (MDM35, YKL053C-A, O60200); Mitochondrial distribution and morphology protein 10 (MDM10, YAL010C, P18409); Maintenance of mitochondrial morphology protein 1 (MMM1, YLL006W, P41800); Mitochondrial distribution and morphology protein 34 (MDM34, YGL219C, P53083); Phosphatidate cytidylyltransferase, mitochondrial (TAM41, YGR046W, P53230); Protein UPS1, mitochondrial (UPS1, YLR193C, Q05776); Lysophosphatidic acid:oleoyl-CoA acyltransferase 1 (LOA1, YPR139C, Q06508); Mitochondrial distribution and morphology protein 12 (MDM12, YOL009C, Q92328)

Metabolites
Coenzyme A; Glycerol 3-phosphate; Pyrophosphate; LPA(16:0/0:0); Cytidine triphosphate; Palmityl-CoA; Dihydroxyacetone phosphate; Cytidine monophosphate; NADPH; NADP; hexadec-2-enoyl-CoA; palmitoyl-CoA; hydron; water; phosphate; PA(16:0/16:1(9Z)); CL(14:0/14:1(9Z)/16:1(9Z)/16:1(11Z)); 1-MLCL(0:0/14:0/14:1(9Z)/16:1(9Z)); 2-MLCL(14:0/14:1(9Z)/16:1(9Z)/0:0); CDP-DG(14:0/14:1(9Z)); CDP-DG(16:1(9Z)/16:1(11Z)); PA(14:0/14:1(9Z)); PGP(16:0/16:0); PG(16:0/16:0); Glycerone phosphate

Pathway: Cardiolipin Biosynthesis CL(14:0/14:1(9Z)/16:1(9Z)/16:1(11Z)) (PW008577)